504.11 (emmamglass/Bacterial_Pathogens_GENRE_Database): Phenylalanine, tyrosine and tryptophan biosynthesis
Organism: Kingella kingae
19 reactions and 32 genes.
The model file names no subsystems; reactions are grouped by the subsystem or pathway that their identifiers have in BiGG, VMH, KEGG or MetaCyc, so a group may be only a fragment of its pathway.
The model names genes by KEGG entries, such as pcaf:DSC91_003331. These are probably homologs, not this organism's own genes.

- Pretyrosine + H+ → L-Phenylalanine + H2O + CO2 in the cytosol. L-Arogenate hydro-lyase (decarboxylating) (EC 4.2.1.51, 4.2.1.91), encoded by pcaf:DSC91_003331 or svc:STVA_04140 or rhz:RHPLAN_60260 or kki:KKKWG1_0861 or lne:FZC33_18180 or ful:C4N20_13790 or byi:BYI23_A026460 or bbay:A4V04_08065 or pseh:XF36_10260 or fva:FV113G1_16900 or bbe:BBR47_56430 or ipo:Ilyop_1568.
- Phosphoenolpyruvate + H2O + D-Erythrose4-phosphate → Phosphate + DAHP in the cytosol. Dahpsyn-Rxn.N (EC 2.5.1.54, 4.1.2.15), encoded by kki:KKKWG1_2137 or kki:KKKWG1_0876.
- DAHP → 5-Dehydroquinate + Phosphate in the cytosol. 3-Dehydroquinate-Synthase-Rxn.D (EC 4.2.3.4), encoded by kki:KKKWG1_1105.
- 5-Dehydroquinate ⇌ H2O + 3-Dehydroshikimate in the cytosol. 3-DEHYDROQUINATE-DEHYDRATASE-RXN (EC 4.2.1.10), encoded by kki:KKKWG1_2235.
- Shikimate + NADP ⇌ 3-Dehydroshikimate + NADPH + H+ in the cytosol. Shikimate 5-Dehydrogenase (EC 1.1.1.25, 1.1.1.282), encoded by kki:KKKWG1_2234 or kki:KKKWG1_0358 or kki:KKKWG1_1855.
- ATP + Shikimate ⇌ 3-phosphoshikimate + ADP + H+ in the cytosol. ATP:shikimate 3-phosphotransferase (EC 2.7.1.71), encoded by kki:KKKWG1_1104.
- Phosphoenolpyruvate + 3-phosphoshikimate → 5-O--1-Carboxyvinyl-3-phosphoshikimate + Phosphate in the cytosol. 3-Phosphoshikimate 1-Carboxyvinyltransferase (EC 2.5.1.19), encoded by kki:KKKWG1_1829.
- 5-O--1-Carboxyvinyl-3-phosphoshikimate → Phosphate + Chorismate in the cytosol. Chorismate Synthase (EC 4.2.3.5), encoded by kki:KKKWG1_1253.
- Chorismate → Prephenate in the cytosol. Chorismate Mutase (EC 5.4.99.5), encoded by kki:KKKWG1_0861.
- Prephenate + H+ → Phenylpyruvate + H2O + CO2 in the cytosol. Prephenate Dehydratase (EC 4.2.1.51, 4.2.1.91), encoded by pcaf:DSC91_003331 or svc:STVA_04140 or rhz:RHPLAN_60260 or kki:KKKWG1_0861 or lne:FZC33_18180 or ful:C4N20_13790 or byi:BYI23_A026460 or bbay:A4V04_08065 or pseh:XF36_10260 or fva:FV113G1_16900 or bbe:BBR47_56430 or ipo:Ilyop_1568.
- Oxaloacetate + Pretyrosine ⇌ L-Aspartate + Prephenate in the cytosol. L-arogenate:2-oxoglutarate aminotransferase (EC 2.6.1.57, 2.6.1.78), encoded by kki:KKKWG1_0120.
- NAD + Prephenate → NADH + CO2 + p-hydroxyphenylpyruvate in the cytosol. Prephenate Dehydrogenase (EC 1.3.1.12), encoded by kki:KKKWG1_0721.
- L-Glutamine + Chorismate → Pyruvate + L-Glutamate + H+ + Anthranilate in the cytosol. ANS (EC 4.1.3.27), encoded by kki:KKKWG1_1930 or kki:KKKWG1_1130.
- Anthranilate + PRPP → N-5-phosphoribosyl-anthranilate + PPi + H+ in the cytosol. ANPRT (EC 2.4.2.18), encoded by kki:KKKWG1_1088 or daa:AKL17_1428.
- N-5-phosphoribosyl-anthranilate ⇌ 1-(2-carboxyphenylamino)-1-deoxyribulose 5-phosphate in the cytosol. Pra Isomerase (EC 5.3.1.24), encoded by kki:KKKWG1_1346.
- H+ + 1-(2-carboxyphenylamino)-1-deoxyribulose 5-phosphate → H2O + CO2 + Indoleglycerol phosphate in the cytosol. 1-(2-Carboxyphenylamino)-1-deoxy-D-ribulose-5-phosphate (EC 4.1.1.48), encoded by kki:KKKWG1_1719.
- Indoleglycerol phosphate ⇌ indol + Glyceraldehyde3-phosphate in the cytosol. (1S,2R)-1-C-(Indol-3-Yl)Glycerol 3-Phosphate D-Glyceraldehyde-3-Phosphate-Lyase (EC 4.1.2.8, 4.2.1.20), encoded by kki:KKKWG1_2147 or kki:KKKWG1_1017.
- L-Serine + indol → H2O + L-Tryptophan in the cytosol. L-Serine hydro-lyase (adding indoleglycerol-phosphate) (EC 4.2.1.122, 4.2.1.20), encoded by kki:KKKWG1_2147 or kki:KKKWG1_1017.
- NH3 + Chorismate → H2O + Pyruvate + H+ + Anthranilate in the cytosol. Chorismate Pyruvate-Lyase (Amino-Accepting; Anthranilate-Forming) (EC 4.1.3.27), encoded by kki:KKKWG1_1930 or kki:KKKWG1_1130.

Genes: pcaf:DSC91_003331, svc:STVA_04140, rhz:RHPLAN_60260, kki:KKKWG1_0861, lne:FZC33_18180, ful:C4N20_13790, byi:BYI23_A026460, bbay:A4V04_08065, pseh:XF36_10260, fva:FV113G1_16900, bbe:BBR47_56430, ipo:Ilyop_1568, kki:KKKWG1_1105, kki:KKKWG1_2137, kki:KKKWG1_0876, kki:KKKWG1_2234, kki:KKKWG1_0358, kki:KKKWG1_1855, kki:KKKWG1_1088, daa:AKL17_1428, kki:KKKWG1_2147, kki:KKKWG1_1017, kki:KKKWG1_1104, kki:KKKWG1_1829, kki:KKKWG1_1930, kki:KKKWG1_1130, kki:KKKWG1_2235, kki:KKKWG1_0120, kki:KKKWG1_1253, kki:KKKWG1_0721, kki:KKKWG1_1346, kki:KKKWG1_1719